Cylindrospermopsis_raciborskii_CS-505_net_KBase_model (jackmeersman/ComputationalBiologyResearch): Pyruvate metabolism
Organism: Cylindrospermopsis raciborskii
7 reactions and 10 genes.
The model file names no subsystems; reactions are grouped by the subsystem or pathway that their identifiers have in BiGG, VMH, KEGG or MetaCyc, so a group may be only a fragment of its pathway.

reaction | equation | compartment | EC | gene rule | PMID
phosphate oxaloacetate carboxy lyase adding phosphatephosphoenolpyruvate forming | Phosphate + Oxaloacetate + H+ <=> H2O + CO2 + Phosphoenolpyruvate | cytosol_0 | 4.1.1.31 | ((kb|g.2127.peg.830)) or ((kb|g.2127.peg.2974)) | -
Acetyl phosphate phosphohydrolase | H2O + Acetylphosphate => Phosphate + Acetate + H+ | cytosol_0 | 3.6.1.7 | kb|g.2127.peg.195 | -
S lactate acetaldehyde lyase formate forming | L-Lactate <=> Formate + Acetaldehyde | cytosol_0 | 4.1.2.36 | kb|g.2127.peg.961 | -
Acetyl-CoA:formate C-acetyltransferase | Acetyl-CoA + Formate <=> CoA + Pyruvate | cytosol_0 | 2.3.1.54 | ((kb|g.2127.peg.2955)) or ((kb|g.2127.peg.2799)) | -
ATP:pyruvate,water phosphotransferase | H2O + ATP + Pyruvate => Phosphate + AMP + Phosphoenolpyruvate + 3 H+ | cytosol_0 | 2.7.9.2 | kb|g.2127.peg.379 or kb|g.2127.peg.2901 | -
S Lactoylglutathione hydrolase | H2O + (R)-S-Lactoylglutathione => GSH + H+ + D-Lactate | cytosol_0 | 3.1.2.6 | kb|g.2127.peg.1946 | -
S Lactoylglutathione methylglyoxal lyase isomerizing | (R)-S-Lactoylglutathione <=> GSH + 2-Oxopropanal | cytosol_0 | 4.4.1.5 | kb|g.2127.peg.282 | -